Cardiolipin Biosynthesis CL(i-12:0/14:0/i-14:0/18:2(9Z,11Z)) (SMP0231125)

Organism: Homo sapiens
Category: Metabolite Pathway / Metabolic

Reactions among these elements
1. Dihydroxyacetone phosphate + NADH => Glycerol 3-phosphate + NAD; catalysed by Glycerol-3-phosphate dehydrogenase [NAD(+)], cytoplasmic (GPD1)
2. Isododecanoyl-CoA + Glycerol 3-phosphate => Coenzyme A + LysoPA(i-12:0/0:0); catalysed by Glycerol-3-phosphate acyltransferase (GPAM)

Proteins
Glycerol-3-phosphate dehydrogenase [NAD(+)], cytoplasmic (GPD1, P21695); 1-Acyl-sn-glycerol-3-phosphate acyltransferase epsilon (AGPAT5, Q9NUQ2); Phosphatidate cytidylyltransferase 2 (CDS2, O95674); CDP-diacylglycerol--glycerol-3-phosphate 3-phosphatidyltransferase, mitochondrial (PGS1, Q32NB8); Phosphatidylglycerophosphatase and protein-tyrosine phosphatase 1 (PTPMT1, Q8WUK0); Cardiolipin synthase (CRLS1, Q9UJA2)

Metabolites
CDP-DG(i-14:0/18:2(9Z,11Z)); Cytidine monophosphate; Cytidine triphosphate; Dihydroxyacetone phosphate; Glycerol 3-phosphate; Isododecanoyl-CoA; LysoPA(i-12:0/0:0); NAD; NADH; PG(16:0/16:0); Tetradecanoyl-CoA 

Description
Cardiolipin (CL) is an important component of the inner mitochondrial membrane where it constitutes about 20% of the total lipid composition. It is essential for the optimal function of numerous enzymes that are involved in mitochondrial energy metabolism (Wikipedia). Cardiolipin biosynthesis occurs mainly in the mitochondria, but there also exists an alternative synthesis route for CDP-diacylglycerol that takes place in the endoplasmic reticulum. This second route may supplement this pathway. All membrane-localized enzymes are coloured dark green in the image. First, dihydroxyacetone phosphate (or glycerone phosphate) from glycolysis is used by the cytosolic enzyme glycerol-3-phosphate dehydrogenase [NAD(+)] to synthesize sn-glycerol 3-phosphate. Second, the mitochondrial outer membrane enzyme glycerol-3-phosphate acyltransferase esterifies an acyl-group to the sn-1 position of sn-glycerol 3-phosphate to form 1-acyl-sn-glycerol 3-phosphate (lysophosphatidic acid or LPA). Third, the enzyme 1-acyl-sn-glycerol-3-phosphate acyltransferase converts LPA into phosphatidic acid (PA or 1,2-diacyl-sn-glycerol 3-phosphate) by esterifying an acyl-group to the sn-2 position of the glycerol backbone. PA is then transferred to the inner mitochondrial membrane to continue cardiolipin synthesis. Fourth, magnesium-dependent phosphatidate cytidylyltransferase catalyzes the conversion of PA into CDP-diacylglycerol. Fifth, CDP-diacylglycerol--glycerol-3-phosphate 3-phosphatidyltransferase synthesizes phosphatidylglycerophosphate (PGP). Sixth, phosphatidylglycerophosphatase and protein-tyrosine phosphatase dephosphorylates PGP to form phosphatidylglycerol (PG). Last, cardiolipin synthase catalyzes the synthesis of cardiolipin by transferring a phosphatidyl group from a second CDP-diacylglycerol to PG. It requires a divalent metal cation cofactor.

References
PMID 16678169, PMID 21173190, PMID 22409430, PMID 16460752, PMID 24549054, PMID 7772607, PMID 14702039, PMID 17974005